One subsystem of Path2Models BMID000000142654, a genome-scale metabolic model of Wolbachia endosymbiont of Drosophila simulans wNo: 13 reactions and 8 genes.
The model assigns no subsystems; reactions are grouped by the KEGG pathway of their KEGG reaction, so a group may be only a fragment of its pathway. Arrows are two-way because the pipeline did not curate directions.

- H(+) + NADPH + 1-deoxy-D-xylulose 5-phosphate(2-) <-> 2-C-methyl-D-erythritol 4-phosphate(2-) + NADP(+) in the intracellular. 1-Deoxy-D-xylulose-5-phosphate isomeroreductase (EC 1.1.1.267), encoded by wNo_00180.
- H(+) + diphosphate(3-) + 4-CDP-2-C-methyl-D-erythritol(2-) <-> H(+) + 2-C-methyl-D-erythritol 4-phosphate(2-) + CTP(3-) in the intracellular. CTP: 2-C-Methyl-D-erythritol 4-phosphate cytidylyltransferase (EC 2.7.7.60), encoded by wNo_05580.
- Dimethylallyl diphosphate + H2O + NADP(+) <-> H(+) + NADPH + 1-hydroxy-2-methyl-2-(E)-butenyl 4-diphosphate in the intracellular. dimethyallyl diphosphate:NADP+ oxidoreductase (EC 1.17.1.2), encoded by wNo_04690.
- H(+) + 2-C-methyl-D-erythritol 2,4-cyclic diphosphate(2-) + 2 reduced ferredoxin <-> 2 oxidized ferredoxin + H2O + 1-hydroxy-2-methyl-2-(E)-butenyl 4-diphosphate in the intracellular. (E)-4-hydroxy-3-methylbut-2-en-1-yl-diphosphate:oxidized ferredoxin oxidoreductase (hydrating) (EC 1.17.7.1), encoded by wNo_09640.
- Dimethylallyl diphosphate + H2O + NAD(+) <-> H(+) + NADH(2-) + 1-hydroxy-2-methyl-2-(E)-butenyl 4-diphosphate in the intracellular. R08210 (EC 1.17.1.2), encoded by wNo_04690.
- H2O + NADP(+) + Isopentenyl diphosphate <-> H(+) + NADPH + 1-hydroxy-2-methyl-2-(E)-butenyl 4-diphosphate in the intracellular. isopentenyl-diphosphate:NAD(P)+ oxidoreductase (EC 1.17.1.2), encoded by wNo_04690.
- H2O + NAD(+) + Isopentenyl diphosphate <-> H(+) + NADH(2-) + 1-hydroxy-2-methyl-2-(E)-butenyl 4-diphosphate in the intracellular. isopentenyl-diphosphate:NAD+ oxidoreductase (EC 1.17.1.2), encoded by wNo_04690.
- H(+) + 4-CDP-2-C-methyl-D-erythritol 2-phosphate + ADP <-> 4-CDP-2-C-methyl-D-erythritol(2-) + ATP in the intracellular. ATP:4-(Cytidine 5'-diphospho)-2-C-methyl-D-erythritol 2-phosphotransferase (EC 2.7.1.148), encoded by wNo_09820.
- 4-CDP-2-C-methyl-D-erythritol 2-phosphate <-> 2-C-methyl-D-erythritol 2,4-cyclic diphosphate(2-) + CMP in the intracellular. 2-Phospho-4-(cytidine 5'-diphospho)-2-C-methyl-D-erythritol CMP-lyase (cyclizing) (EC 4.6.1.12), encoded by wNo_05580.
- Dimethylallyl diphosphate + Isopentenyl diphosphate <-> Geranyl diphosphate + diphosphate(3-) in the intracellular. GPPSYN-RXN (EC 2.5.1.1, 2.5.1.10, 2.5.1.29), encoded by wNo_04180.
- Geranyl diphosphate + Isopentenyl diphosphate <-> diphosphate(3-) + Farnesyl diphosphate in the intracellular. Geranyl-diphosphate:isopentenyl-diphosphate geranyltrans-transferase (EC 2.5.1.1, 2.5.1.10, 2.5.1.29), encoded by wNo_04180.
- Farnesyl diphosphate + 8 Isopentenyl diphosphate <-> 8 diphosphate(3-) + Undecaprenyl diphosphate in the intracellular. (2E,6E)-farnesyl-diphosphate:isopentenyl-diphosphate cistransferase (adding 8 isopentenyl units) (EC 2.5.1.31), encoded by wNo_00950.
- Farnesyl diphosphate + 5 Isopentenyl diphosphate <-> 5 diphosphate(3-) + all-trans-Octaprenyl diphosphate in the intracellular. (2E,6E)-farnesyl-diphosphate:isopentenyl-diphosphate farnesyltranstransferase (adding 5 isopentenyl units) (EC 2.5.1.90), encoded by wNo_01890.

Subsystem: Terpenoid backbone biosynthesis